Butanoate metabolism in Lacticaseibacillus rhamnosus
Subsystem of Lactobacillus rhamnosus strain AMC143 (Tjmoutinho/Lactobacillus), a genome-scale metabolic model of Lacticaseibacillus rhamnosus. It holds 3 reactions and 4 genes.
The model file names no subsystems; reactions are grouped by the subsystem or pathway that their identifiers have in BiGG, VMH, KEGG or MetaCyc, so a group may be only a fragment of its pathway.

1. (R)-Acetoin racemase, EC 5.1.2.4
   ACTN <=> (S)-Acetoin  (cytosol)
   Genes: 47715_._245_._peg_._1053 or 47715_._245_._peg_._1054

2. rxn02527, EC 1.1.1.-
   NADH + H+ + Butanal <=> NAD + n-Butanol  (cytosol)
   Genes: 47715_._245_._peg_._18

3. Acetoacetate:CoA ligase (AMP-forming), EC 6.2.1.16
   ATP + CoA + Acetoacetate => PPi + AMP + H+ + Acetoacetyl-CoA  (cytosol)
   Genes: 47715_._245_._peg_._1348